Biotin metabolism in Lactococcus garvieae (strain ATCC 49156 / DSM 6783 / NCIMB 13208 / YT-3)
Subsystem of Path2Models BMID000000141281, a genome-scale metabolic model of Lactococcus garvieae (strain ATCC 49156 / DSM 6783 / NCIMB 13208 / YT-3). It holds 10 reactions and 8 genes.
The model assigns no subsystems; reactions are grouped by the KEGG pathway of their KEGG reaction, so a group may be only a fragment of its pathway. Arrows are two-way because the pipeline did not curate directions.

1. Biotinyl-5'-AMP:apo-[carboxylase] ligase (AMP-forming) (MNXR48741_i), EC 6.3.4.10, 6.3.4.11, 6.3.4.15, 6.3.4.9
   H(+) + AMP + Holo-[carboxylase] ⇌ biotinyl-5'-AMP + Apo-[carboxylase]  (intracellular)
   Genes: LCGT_1639

2. biotin:CoA ligase (AMP-forming) (MNXR934_i), EC 6.2.1.11, 6.3.4.10, 6.3.4.11, 6.3.4.15, 6.3.4.9
   H(+) + ATP + biotin ⇌ diphosphate(3-) + biotinyl-5'-AMP  (intracellular)
   Genes: LCGT_1639

3. 3-hydroxyglutaryl-[acp]-methyl-ester:NADP+ oxidoreductase (MNXR61368_i), EC 1.1.1.100
   H(+) + NADPH + 3-Ketoglutaryl-[acp] methyl ester ⇌ NADP(+) + 3-Hydroxyglutaryl-[acp] methyl ester  (intracellular)
   Genes: LCGT_0516 or LCGT_0530 or LCGT_1223

4. 3-hydroxyglutaryl-[acp]-methyl-ester hydro-lyase (MNXR61369_i), EC 4.2.1.59
   H2O + Enoylglutaryl-[acp] methyl ester ⇌ 3-Hydroxyglutaryl-[acp] methyl ester  (intracellular)
   Genes: LCGT_0519 or LCGT_1581

5. glutaryl-[acp]-methyl-ester:NADP+ oxidoreductase (MNXR61370_i), EC 1.3.1.10
   H(+) + NADPH + Enoylglutaryl-[acp] methyl ester ⇌ NADP(+) + Glutaryl-[acp] methyl ester  (intracellular)
   Genes: LCGT_1579

6. glutaryl-[acp]-methyl-ester:malonyl-[acyl-carrier protein] C-acyltransferase (decarboxylating) (MNXR61371_i), EC 2.3.1.179, 2.3.1.41
   CO(2) + holo-[acyl-carrier protein] + 3-Ketopimeloyl-[acp] methyl ester ⇌ carboxyacetyl-[acyl-carrier protein] + Glutaryl-[acp] methyl ester  (intracellular)
   Genes: LCGT_0517

7. malonyl-[acyl-carrier protein]-methyl-ester:malonyl-[acyl-carrier protein] C-acyltransferase (MNXR61367_i), EC 2.3.1.179, 2.3.1.41
   CO(2) + holo-[acyl-carrier protein] + 3-Ketoglutaryl-[acp] methyl ester ⇌ carboxyacetyl-[acyl-carrier protein] + Malonyl-[acp] methyl ester  (intracellular)
   Genes: LCGT_0517

8. 3-hydroxypimeloyl-[acp]-methyl-ester:NADP+ oxidoreductase (MNXR61372_i), EC 1.1.1.100
   H(+) + NADPH + 3-Ketopimeloyl-[acp] methyl ester ⇌ NADP(+) + 3-Hydroxypimeloyl-[acp] methyl ester  (intracellular)
   Genes: LCGT_0516 or LCGT_0530 or LCGT_1223

9. 3-hydroxypimeloyl-[acp]-methyl-ester hydro-lyase (MNXR61373_i), EC 4.2.1.59
   H2O + Enoylpimeloyl-[acp] methyl ester ⇌ 3-Hydroxypimeloyl-[acp] methyl ester  (intracellular)
   Genes: LCGT_0519 or LCGT_1581

10. pimelyl-[acyl-carrier protein]-methyl-ester:NADP+ oxidoreductase (MNXR61374_i), EC 1.3.1.10
   H(+) + NADPH + Enoylpimeloyl-[acp] methyl ester ⇌ Pimelyl-[acyl-carrier protein] methyl ester + NADP(+)  (intracellular)
   Genes: LCGT_1579